AGORA2 Enterococcus faecium E1552: Starch and sucrose metabolism
Organism: Enterococcus faecium E1552
10 reactions and 10 genes.

1. 1,4-beta-D-Glucan glucohydrolase (BGLA), EC 3.2.1.21
   cellobiose + H2O -> 2 D-glucose  (cytosol)
   Genes: OI3_RS06470 or OI3_RS12175 or OI3_RS15060 or OI3_RS11360

2. beta-glucosidase (methyl-alpha-D-glucoside) (MADGBG), EC 3.2.1.21
   H2O + alpha-Methyl-D-glucoside <-> D-glucose + methanol  (cytosol)
   Genes: OI3_RS15060 or OI3_RS11360 or OI3_RS12175 or OI3_RS06470

3. beta-glucosidase (MBDGBG), EC 3.2.1.21
   H2O + beta-Methylglucoside <-> D-glucose + methanol  (cytosol)
   Genes: OI3_RS06470 or OI3_RS15060 or OI3_RS11360 or OI3_RS12175

4. Maltose phosphorylase (MLTP4), EC 2.4.1.8
   Maltose + phosphate <-> beta D-Glucose 1-phosphate + D-glucose  (cytosol)
   Genes: (OI3_RS13770 or OI3_RS11775) and (OI3_RS11775 or OI3_RS13770)

5. alpha,alpha-Trehalose:orthophosphate beta-D-glucosyltransferase (TREGLUDR2), EC 2.4.1.64
   phosphate + Trehalose <-> beta D-Glucose 1-phosphate + D-glucose  (cytosol)
   Genes: (OI3_RS11775 or OI3_RS13770) and (OI3_RS11775 or OI3_RS13770)

6. beta-fructofuranosidase (FFSD), EC 3.2.1.26
   H2O + Sucrose 6-phosphate -> D-Fructose + D-Glucose 6-phosphate  (cytosol)
   Genes: OI3_RS12400

7. Alpha-Glucosidase (MALT), EC 3.2.1.20
   H2O + Maltose -> 2 D-glucose  (cytosol)
   Genes: OI3_RS09735

8. maltose-6-phosphate hydrolase (MALT6PH), EC 3.2.1.122
   H2O + Maltose 6-phosphate -> D-Glucose 6-phosphate + D-glucose  (cytosol)

9. maltose O-acetyltransferase (MALTATr), EC 2.3.1.79
   Acetyl-CoA + Maltose <-> Acetyl-maltose + CoA  (cytosol)
   Genes: OI3_RS12795

10. trehalose-6-phosphate hydrolase (TRE6PH), EC 3.2.1.93
   H2O + alpha,alpha-Trehalose 6-phosphate -> D-Glucose 6-phosphate + D-glucose  (cytosol)
   Genes: OI3_RS11585